ecoli_k12 (kshitijtandon/fisabio-gapseq-workshop): adenine and adenosine salvage I
Organism: an organism or community that the file does not name
15 reactions and 7 genes.

1. Adenosine:phosphate alpha-D-ribosyltransferase, EC 2.4.2.1
   Phosphate + Adenosine <=> Adenine + Ribose 1-phosphate  (cytosol)
   Genes: NP_416902.1 or NP_417084.1 or NP_418801.1

2. AMP:diphosphate phospho-D-ribosyltransferase, EC 2.4.2.7
   Adenine + PRPP => PPi + H+ + AMP  (cytosol)
   Genes: NP_414667.4 or NP_415002.1

3. Deoxyadenosine:orthophosphate ribosyltransferase, EC 2.4.2.1
   Phosphate + Deoxyadenosine <=> Adenine + deoxyribose-1-phosphate  (cytosol)
   Genes: NP_416902.1 or NP_417084.1 or NP_418801.1

4. Deoxyguanosine:orthophosphate ribosyltransferase, EC 2.4.2.1
   Phosphate + Deoxyguanosine <=> Guanine + deoxyribose-1-phosphate  (cytosol)
   Genes: NP_416902.1 or NP_417084.1 or NP_418799.1 or NP_418801.1

5. GMP:diphosphate 5-phospho-alpha-D-ribosyltransferase, EC 2.4.2.22
   PRPP + Guanine => PPi + H+ + GMP  (cytosol)
   Genes: NP_414667.4 or NP_414773.1 or NP_415002.1

6. guanosine:phosphate alpha-D-ribosyltransferase, EC 2.4.2.1
   Phosphate + Guanosine <=> Ribose 1-phosphate + Guanine  (cytosol)
   Genes: NP_416902.1 or NP_417084.1 or NP_418801.1

7. inosine:phosphate alpha-D-ribosyltransferase, EC 2.4.2.1
   Phosphate + Inosine <=> Ribose 1-phosphate + HYXN  (cytosol)
   Genes: NP_416902.1 or NP_417084.1 or NP_418801.1

8. Deoxyinosine:orthophosphate ribosyltransferase, EC 2.4.2.1
   Phosphate + Deoxyinosine <=> HYXN + deoxyribose-1-phosphate  (cytosol)
   Genes: NP_416902.1 or NP_417084.1 or NP_418799.1 or NP_418801.1

9. deoxyuridine:orthophosphate 2-deoxy-D-ribosyltransferase, EC 2.4.2.1
   Phosphate + Deoxyuridine <=> Uracil + deoxyribose-1-phosphate  (cytosol)
   Genes: NP_416902.1 or NP_417084.1 or NP_418799.1 or NP_418801.1

10. purine-nucleoside:phosphate ribosyltransferase, EC 2.4.2.1
   Phosphate + Nebularine <=> Ribose 1-phosphate + Purine  (cytosol)
   Genes: NP_416902.1 or NP_417084.1 or NP_418801.1

11. N-Ribosylnicotinamide:orthophosphate ribosyltransferase, EC 2.4.2.1
   Phosphate + N-Ribosylnicotinamide => H+ + Ribose 1-phosphate + Nicotinamide  (cytosol)
   Genes: NP_416902.1 or NP_417084.1 or NP_418801.1

12. Nicotinate D-ribonucleoside:orthophosphate ribosyltransferase, EC 2.4.2.1
   Phosphate + Nicotinate D-ribonucleoside => H+ + Ribose 1-phosphate + Niacin  (cytosol)
   Genes: NP_416902.1 or NP_417084.1 or NP_418801.1

13. Xanthosine:orthophosphate ribosyltransferase, EC 2.4.2.1
   Phosphate + Xanthosine => Ribose 1-phosphate + XAN  (cytosol)
   Genes: NP_416902.1 or NP_417084.1 or NP_418801.1

14. 1-(5'-Phosphoribosyl)-5-amino-4-imidazolecarboxamide:pyrophosphate phosphoribosyltransferase, EC 2.4.2.7
   PRPP + 5-Amino-4-imidazolecarboxyamide => PPi + H+ + AICAR  (cytosol)
   Genes: NP_415002.1

15. adenine phosphoribosyltransferase, EC 2.4.2.7
   PPi + H+ + AICAR <=> PRPP + C04051  (cytosol)
   Genes: NP_415002.1

Genes: NP_414667.4, NP_415002.1, NP_414773.1, NP_416902.1, NP_417084.1, NP_418801.1, NP_418799.1